Alternate Carbon, Levulinate Metabolism in an organism or community that the file does not name
Subsystem of P2_A4 (Mvgnu/glyclact), a genome-scale metabolic model of an organism or community that the file does not name. It holds 7 reactions and 1 gene.
The model file names no subsystems; reactions are grouped by the subsystem or pathway that their identifiers have in BiGG, VMH, KEGG or MetaCyc, so a group may be only a fragment of its pathway.

1. Levulinate CoA ligase
   4 Oxopentanoate + ATP + CoA => 4 Oxopentanoyl CoA + AMP + Diphosphate  (cytosol)

2. 4 Oxopentanoyl CoA 4 dehydrogenase (NAD)
   4 Oxopentanoyl CoA + H+ + NADH => 4 Hydroxypentanoyl CoA + NAD+  (cytosol)
   Genes: OOCKOHEF_01851

3. 4 Hydroxypentanoyl CoA kinase
   4 Hydroxypentanoyl CoA + ATP => 4 Phosphooxypentanoyl CoA + ADP + H+  (cytosol)

4. 4 (Phosphooxy pentanoyl CoA mutase
   4 Phosphooxypentanoyl CoA => 3 Pentenoyl CoA + Phosphate  (cytosol)

5. 4 (Phosphooxy pentanoyl CoA mutase
   3 Pentenoyl CoA <=> 2 Pentenoyl CoA  (cytosol)

6. 4 (Phosphooxy pentanoyl CoA mutase
   2 Pentenoyl CoA + H2O => 3-Hydroxypentoyl-CoA  (cytosol)

7. 4 Oxopentanoyl CoA 4 dehydrogenase (NADP)
   4 Oxopentanoyl CoA + H+ + NADPH => 4 Hydroxypentanoyl CoA + NADP+  (cytosol)
   Genes: OOCKOHEF_01851